1196177.3 (emmamglass/PATHGENN): Terpenoid backbone biosynthesis
Organism: Listeria monocytogenes serotype 1/2a str. 95-0093
15 reactions and 20 genes.
The model file names no subsystems; reactions are grouped by the subsystem or pathway that their identifiers have in BiGG, VMH, KEGG or MetaCyc, so a group may be only a fragment of its pathway.
The model names genes by KEGG entries, such as lmo:lmo0190. These are probably homologs, not this organism's own genes.

reaction | equation | compartment | EC | gene rule | PMID
rxn27525_c: Cdp-Me Kinase | 4--cytidine5-diphospho-2-C-methyl-D-erythritol + ATP <-> 2-phospho-4--cytidine5-diphospho-2-C-methyl-D-erythritol + ADP + H+ | cytosol | 2.7.1.148 | lmo:lmo0190 | -
rxn20592_c: Atp:(R)-5-Phosphomevalonate Phosphotransferase | 5-phosphomevalonate + ATP + H+ <-> 5-diphosphomevalonate + ADP | cytosol | 2.7.4.2 | lmoe:BN418_0012 | -
rxn00829_c: Atp:(R)-5-Diphosphomevalonate Carboxy-Lyase (Adding Atp; Isopentenyl-Diphosphate-Forming) | 5-diphosphomevalonate + ATP -> Isopentenyldiphosphate + ADP + Phosphate + CO2 | cytosol | 4.1.1.33 | lmo:lmo0011 | -
rxn29019_c: Heppp Synthase | 4 Isopentenyldiphosphate + Farnesyldiphosphate -> all-trans-Heptaprenyl diphosphate + 4 PPi + 4 H+ | cytosol | 2.5.1.30 | sth:STH903 or lmo:lmo2640 or lmo:lmo2641 or lmo:lmo1932 or lmn:LM5578_2131 | -
rxn19936_c: Isopentenylpyrophosphate Isomerase | Isopentenyldiphosphate <-> DMAPP | cytosol | 5.3.3.2 | lmn:LM5578_1524 or ment:CS528_02650 | -
rxn38135_c: (2E,6E)-farnesyl diphosphate synthetase | Isopentenyldiphosphate + DMAPP -> PPi + H+ + Geranyldiphosphate | cytosol | 2.5.1.1 | lmo:lmo1363 | -
rxn38104_c: (2E,6E)-farnesyl diphosphate synthase | Geranyldiphosphate + Isopentenyldiphosphate -> PPi + H+ + Farnesyldiphosphate | cytosol | 2.5.1.10 | lmo:lmo1363 | -
rxn38099_c: Trans,Trans-Farnesyl-Diphosphate:Isopentenyl-Diphosphate Farnesyltranstransferase | Isopentenyldiphosphate + Farnesyldiphosphate -> PPi + H+ + Geranylgeranyl diphosphate | cytosol | 2.5.1.29 | lmo:lmo1363 | -
rxn32376_c: Di-Trans,Poly-Cis-Decaprenyl-Diphosphate:Isopentenyl-Diphosphate | trans,trans,cis-Geranylgeranyl diphosphate + 7 Isopentenyldiphosphate -> 7 PPi + 7 H+ + Bactoprenyl diphosphate | cytosol | 2.5.1.31 | lmo:lmo1315 | -
rxn32619_c: (E)-4-hydroxy-3-methylbut-2-en-1-yl-diphosphate:oxidized ferredoxin | 2-C-methyl-D-erythritol2-4-cyclodiphosphate + 2 Reducedferredoxin + 2 H+ <-> 2 Oxidizedferredoxin + H2O + 1-Hydroxy-2-methyl-2-butenyl 4-diphosphate | cytosol | 1.17.7.1 | lmo:lmo1441 or azz:DEW08_08080 | -
rxn26481_c: (E)-4-hydroxy-3-methylbut-2-en-1-yl diphosphate reductase | 1-Hydroxy-2-methyl-2-butenyl 4-diphosphate + NADH + H+ -> DMAPP + H2O + NAD | cytosol | 1.17.1.2 | piv:NCTC13079_00754 or lmn:LM5578_1593 or sth:STH1670 | -
rxn19956_c: (E)-4-hydroxy-3-methylbut-2-en-1-yl diphosphate reductase | NADPH + H+ + 1-Hydroxy-2-methyl-2-butenyl 4-diphosphate -> H2O + NADP + Isopentenyldiphosphate | cytosol | 1.17.1.2 | piv:NCTC13079_00754 or lmn:LM5578_1593 or sth:STH1670 | -
rxn19646_c: 1-Deoxy-D-xylulose-5-phosphate isomeroreductase | 2-C-methyl-D-erythritol4-phosphate + NADP <-> 1-deoxy-D-xylulose5-phosphate + NADPH + H+ | cytosol | 1.1.1.267 | lmo:lmo1317 | -
rxn37685_c: Hydroxymethylglutaryl-Coa Reductase | Mevalonic acid + 2 NAD + CoA <-> HMG-CoA + 2 NADH + 2 H+ | cytosol | 1.1.1.88 | lmo:lmo0825 | -
rxn28646_c: 2-C-methyl-D-erythritol 2,4-cyclodiphosphate synthase | CMP + 2-C-methyl-D-erythritol2-4-cyclodiphosphate -> 2-phospho-4--cytidine5-diphospho-2-C-methyl-D-erythritol | cytosol | 4.6.1.12 | lmn:LM5578_0278 | -